One subsystem of iRH830_famine.smbl (St659/SodalisFBAEvolution), a genome-scale metabolic model of an organism or community that the file does not name: 12 reactions.
The model file names no subsystems; reactions are grouped by the subsystem or pathway that their identifiers have in BiGG, VMH, KEGG or MetaCyc, so a group may be only a fragment of its pathway.

- D-Glucose 6-phosphate + NADP+ <=> 6-phospho-D-glucono-1,5-lactone + H+ + NADPH in the cytosol. Glucose 6-phosphate dehydrogenase (EC 1.1.1.363, 1.1.1.49), no gene assigned.
- 6-phospho-D-glucono-1,5-lactone + H2O => 6-Phospho-D-gluconate + H+ in the cytosol. 6-phosphogluconolactonase (EC 3.1.1.31), no gene assigned.
- 6-Phospho-D-gluconate => 2-Dehydro-3-deoxy-D-gluconate 6-phosphate + H2O in the cytosol. 6-phosphogluconate dehydratase (EC 4.2.1.12), no gene assigned.
- 2-Dehydro-3-deoxy-D-gluconate 6-phosphate => Glyceraldehyde 3-phosphate + Pyruvate in the cytosol. 2-dehydro-3-deoxy-phosphogluconate aldolase (EC 4.1.2.14, 4.1.2.55), no gene assigned.
- Glyceraldehyde 3-phosphate + Sedoheptulose 7-phosphate <=> D-Erythrose 4-phosphate + D-Fructose 6-phosphate in the cytosol. Transaldolase (EC 2.2.1.2), no gene assigned.
- Sedoheptulose 1,7-bisphosphate <=> Dihydroxyacetone phosphate + D-Erythrose 4-phosphate in the cytosol. Sedoheptulose 1,7-bisphosphate D-glyceraldehyde-3-phosphate-lyase (EC 4.1.2, 4.1.2.13), no gene assigned.
- D-Erythrose 4-phosphate + D-Xylulose 5-phosphate <=> D-Fructose 6-phosphate + Glyceraldehyde 3-phosphate in the cytosol. Transketolase (EC 2.2.1.1), no gene assigned.
- Alpha-D-Ribose 5-phosphate + D-Xylulose 5-phosphate <=> Glyceraldehyde 3-phosphate + Sedoheptulose 7-phosphate in the cytosol. Transketolase (EC 2.2.1.1), no gene assigned.
- ATP C10H12N5O13P3 + Sedoheptulose 7-phosphate => ADP C10H12N5O10P2 + H+ + Sedoheptulose 1,7-bisphosphate in the cytosol. Phosphofructokinase (s7p) (EC 2.7.1, 2.7.1.11), no gene assigned.
- 6-Phospho-D-gluconate + NADP+ => CO2 + NADPH + D-Ribulose 5-phosphate in the cytosol. Phosphogluconate dehydrogenase (EC 1.1.1.351, 1.1.1.44), no gene assigned.
- D-Ribulose 5-phosphate <=> D-Xylulose 5-phosphate in the cytosol. Ribulose 5-phosphate 3-epimerase (EC 5.1.3.1), no gene assigned.
- Alpha-D-Ribose 5-phosphate <=> D-Ribulose 5-phosphate in the cytosol. Ribose-5-phosphate isomerase (EC 5.3.1.6), no gene assigned.

Subsystem: Pentose phosphate pathway